A KEGG organism pathway
Organism: Bacillus cereus AH187 (Prokaryotes > Bacteria > Bacilli > Bacillus)
The steps and any description are KEGG's general ones. This genome's genes are matched to them by orthology.
Only part of this genome's gene assignments is listed here.

## Reaction sequence 1
(1) D-Fructose 6-phosphate => D-Glucosamine 6-phosphate. L-Glutamine + D-Fructose 6-phosphate <=> L-Glutamate + D-Glucosamine 6-phosphate (R00768, EC 2.6.1.16). Catalysed by glutamine---fructose-6-phosphate transaminase (isomerizing): glmS (BCAH187_A0203).
(2) D-Glucosamine 6-phosphate <=> alpha-D-Glucosamine 1-phosphate. alpha-D-Glucosamine 1-phosphate <=> D-Glucosamine 6-phosphate (R02060, EC 5.4.2.10). Catalysed by phosphoglucosamine mutase: glmM (BCAH187_A0201).
(3) alpha-D-Glucosamine 1-phosphate => N-Acetyl-alpha-D-glucosamine 1-phosphate. Acetyl-CoA + alpha-D-Glucosamine 1-phosphate <=> CoA + N-Acetyl-alpha-D-glucosamine 1-phosphate (R05332, EC 2.3.1.157). Catalysed by bifunctional UDP-N-acetylglucosamine pyrophosphorylase / glucosamine-1-phosphate N-acetyltransferase: gcaD (BCAH187_A0058).
(4) N-Acetyl-alpha-D-glucosamine 1-phosphate => UDP-N-acetyl-alpha-D-glucosamine. UTP + N-Acetyl-alpha-D-glucosamine 1-phosphate <=> Diphosphate + UDP-N-acetyl-alpha-D-glucosamine (R00416, EC 2.7.7.23). Catalysed by bifunctional UDP-N-acetylglucosamine pyrophosphorylase / glucosamine-1-phosphate N-acetyltransferase: gcaD.
(5) UDP-N-acetyl-alpha-D-glucosamine => UDP-N-acetyl-3-(1-carboxyvinyl)-D-glucosamine. Phosphoenolpyruvate + UDP-N-acetyl-alpha-D-glucosamine <=> UDP-N-acetyl-3-(1-carboxyvinyl)-D-glucosamine + Orthophosphate (R00660, EC 2.5.1.7). Catalysed by UDP-N-acetylglucosamine 1-carboxyvinyltransferase: murA1 (BCAH187_A5463), murA2 (BCAH187_A5512).
(6) UDP-N-acetyl-3-(1-carboxyvinyl)-D-glucosamine => UDP-N-acetylmuramate. UDP-N-acetylmuramate + NAD+ <=> UDP-N-acetyl-3-(1-carboxyvinyl)-D-glucosamine + NADH + H+ (R03191, EC 1.3.1.98). Catalysed by UDP-N-acetylmuramate dehydrogenase: murB1 (BCAH187_A3962), murB2 (BCAH187_A5229). Alternatively: UDP-N-acetylmuramate + NADP+ <=> UDP-N-acetyl-3-(1-carboxyvinyl)-D-glucosamine + NADPH + H+ (R03192, EC 1.3.1.98). Catalysed by UDP-N-acetylmuramate dehydrogenase: murB1, murB2.

## Reaction sequence 2
(1) alpha-D-Glucose => alpha-D-Glucose 6-phosphate. ATP + alpha-D-Glucose <=> ADP + alpha-D-Glucose 6-phosphate (R01786, EC 2.7.1.2). Catalysed by glucokinase: BCAH187_A2107, glcK (BCAH187_A4396).
(2) alpha-D-Glucose 6-phosphate <=> D-Glucose 1-phosphate. D-Glucose 1-phosphate <=> alpha-D-Glucose 6-phosphate (R00959, EC 5.4.2.2). Catalysed by phosphoglucomutase: BCAH187_A5064.
(3) D-Glucose 1-phosphate <=> UDP-glucose. UTP + D-Glucose 1-phosphate <=> Diphosphate + UDP-glucose (R00289, EC 2.7.7.9). Catalysed by UTP--glucose-1-phosphate uridylyltransferase: gtaB (BCAH187_A5063), galU (BCAH187_A5449).

## Reaction sequence 3 (genes listed for only part of it)
(1) UDP-glucose => UDP-glucuronate. UDP-glucose + H2O + 2 NAD+ <=> UDP-glucuronate + 2 NADH + 2 H+ (R00286, EC 1.1.1.22). Catalysed by UDPglucose 6-dehydrogenase: ugd (BCAH187_A5366).
(2) UDP-glucuronate => UDP-D-xylose. UDP-glucuronate <=> UDP-D-xylose + CO2 (R01384, EC 4.1.1.35). Catalysed by UDP-glucuronate decarboxylase: BCAH187_A3402.
(3) UDP-D-xylose <=> UDP-L-arabinose. Reaction R01473.

## Reaction sequence 4 (genes listed for only part of it)
(1) D-Mannose => D-Mannose 6-phosphate. Reaction R01326.
(2) D-Mannose 6-phosphate <=> D-Mannose 1-phosphate (R01818, EC 5.4.2.8). Catalysed by mannose-1-phosphate guanylyltransferase / phosphomannomutase: BCAH187_A4400.
(3) D-Mannose 1-phosphate <=> GDP-mannose. GTP + D-Mannose 1-phosphate <=> Diphosphate + GDP-mannose (R00885, EC 2.7.7.13). Catalysed by mannose-1-phosphate guanylyltransferase / phosphomannomutase: BCAH187_A4400.

## Further reactions
* 1,6-Anhydro-N-acetyl-beta-muramate => N-Acetylmuramic acid 6-phosphate. ATP + 1,6-Anhydro-N-acetyl-beta-muramate + H2O <=> ADP + N-Acetylmuramic acid 6-phosphate (R12755, EC 2.7.1.170). Catalysed by anhydro-N-acetylmuramic acid kinase: BCAH187_A2561.
* alpha-D-Galactose 1-phosphate <=> UDP-alpha-D-galactose. UDP-glucose + alpha-D-Galactose 1-phosphate <=> D-Glucose 1-phosphate + UDP-alpha-D-galactose (R00955, EC 2.7.7.12). Catalysed by UDPglucose--hexose-1-phosphate uridylyltransferase: galT (BCAH187_A2114).
* UDP-glucose <=> UDP-alpha-D-galactose (R00291, EC 5.1.3.2). Catalysed by UDP-glucose 4-epimerase: BCAH187_A0338, BCAH187_A0563, galE1 (BCAH187_A5434), galE3 (BCAH187_A5437), galE2 (BCAH187_A5636).
* D-Glucosamine 6-phosphate => D-Fructose 6-phosphate. D-Glucosamine 6-phosphate + H2O <=> D-Fructose 6-phosphate + Ammonia (R00765, EC 3.5.99.6). Catalysed by glucosamine-6-phosphate deaminase: nagB (BCAH187_A4185).
* UDP-N-acetyl-alpha-D-glucosamine <=> UDP-N-acetyl-D-mannosamine (R00420, EC 5.1.3.14). Catalysed by UDP-N-acetylglucosamine 2-epimerase (non-hydrolysing): BCAH187_A5365.
* Chitin => N-Acetyl-D-glucosamine. Chitin + H2O <=> N-Acetyl-D-glucosamine + Chitin (R01206, EC 3.2.1.14). Catalysed by chitinase: BCAH187_A0498, chi36 (BCAH187_A3775).
* N-Acetyl-D-glucosamine 6-phosphate => D-Glucosamine 6-phosphate. N-Acetyl-D-glucosamine 6-phosphate + H2O <=> D-Glucosamine 6-phosphate + Acetate (R02059, EC 3.5.1.25). Catalysed by N-acetylglucosamine-6-phosphate deacetylase: nagA1 (BCAH187_A2109), nagA2 (BCAH187_A4186).
* N-Acetyl-D-glucosamine => N-Acetyl-D-glucosamine 6-phosphate. Protein N(pi)-phospho-L-histidine + N-Acetyl-D-glucosamine <=> Protein histidine + N-Acetyl-D-glucosamine 6-phosphate (R05199, EC 2.7.1.193). Catalysed by N-acetylglucosamine PTS system EIICBA or EIICB component: nagE (BCAH187_A0557).
* Chitin => Chitosan. Chitin + n H2O <=> Chitosan + n Acetate (R02333, EC 3.5.1.41). Catalysed by chitin deacetylase: BCAH187_A1959.
* Chitin => Chitobiose. Chitin + H2O <=> Chitobiose + Chitin (R02334, EC 3.2.1.14). Catalysed by chitinase: BCAH187_A0498, chi36.
* N-Acetylmuramic acid 6-phosphate <=> N-Acetyl-D-glucosamine 6-phosphate. (R)-Lactate + N-Acetyl-D-glucosamine 6-phosphate <=> N-Acetylmuramic acid 6-phosphate + H2O (R08555, EC 4.2.1.126). Catalysed by N-acetylmuramic acid 6-phosphate etherase: BCAH187_A0987.
* alpha-D-Glucose 6-phosphate <=> beta-D-Fructose 6-phosphate (R02740, EC 5.3.1.9). Catalysed by glucose-6-phosphate isomerase: pgi (BCAH187_A5042).
* alpha-D-Glucose 6-phosphate <=> D-Fructose 6-phosphate (R13199, EC 5.3.1.9). Catalysed by glucose-6-phosphate isomerase: pgi.
* D-Glucose 1-phosphate <=> ADP-glucose. ATP + D-Glucose 1-phosphate <=> Diphosphate + ADP-glucose (R00948, EC 2.7.7.27). Catalysed by glucose-1-phosphate adenylyltransferase: glgD (BCAH187_A5007), glgC (BCAH187_A5008).
* D-Glucose 1-phosphate <=> CDP-glucose. CTP + D-Glucose 1-phosphate <=> Diphosphate + CDP-glucose (R00956, EC 2.7.7.33). Catalysed by glucose-1-phosphate cytidylyltransferase: rfbF (BCAH187_A3399).
* D-Glucose 1-phosphate => dTDP-glucose. dTTP + D-Glucose 1-phosphate <=> Diphosphate + dTDP-glucose (R02328, EC 2.7.7.24). Catalysed by glucose-1-phosphate thymidylyltransferase: BCAH187_A1373.
* D-Fructose => D-Fructose 6-phosphate. ATP + D-Fructose <=> ADP + D-Fructose 6-phosphate (R00760, EC 2.7.1.4). Catalysed by fructokinase: scrK (BCAH187_A0915).
* D-Glucose => alpha-D-Glucose 6-phosphate. Protein N(pi)-phospho-L-histidine + D-Glucose <=> Protein histidine + alpha-D-Glucose 6-phosphate (R02738, EC 2.7.1.199). Catalysed by glucose PTS system EIICBA or EIICB component: ptsG (BCAH187_A4181).

The pathway described above: Amino sugar and nucleotide sugar metabolism - Bacillus cereus AH187
KEGG pathway bcr00520
Class: Metabolism > Glycan biosynthesis and metabolism

## Modules complete in this genome
* UDP-Glc biosynthesis, Glc => UDP-Glc (M00549)
* UDP-GlcNAc biosynthesis, prokaryotes, Fru-6P => UDP-GlcNAc (M00909)
* UDP-MurNAc biosynthesis, Fru-6P => UDP-MurNAc (M00995)
